A KEGG organism pathway
Organism: Cobetia sp. D5 (Prokaryotes > Bacteria > other Gammaproteobacteria > Cobetia)
Projected from a reference pathway through KEGG orthologs, so not all of it need apply to this organism.
Only part of this genome's gene assignments is listed here.

Genes
rnc (U0O11_04615): ribonuclease III [K03685; EC 3.1.26.3]
orn (U0O11_05295): oligoribonuclease [K13288; EC 3.1.-.-]

The pathway described above: Ribosome biogenesis in eukaryotes - Cobetia sp. D5
KEGG pathway cobd03008
Class: Genetic Information Processing > Translation

Ribosomes are the cellular factories responsible for making proteins. In eukaryotes, ribosome biogenesis involves the production and correct assembly of four rRNAs and about 80 ribosomal proteins. It requires hundreds of factors not present in the mature particle. In the absence of these proteins, ribosome biogenesis is stalled and cell growth is terminated even under optimal growth conditions. The primary pre-rRNA transcript is assembled into the 90S pre-ribosome, which contains both 40S and 60S assembly factors. Within this complex, the pre-rRNA is cleaved. pre-60S ribosomes are subjected to several sequential processing steps in the nucleoplasm involving numerous assembly intermediates before it is exported to the cytoplasm and matured into the 60S ribosomal subunit. The pre-40S ribosome is matured to the small ribosomal subunit in the cytoplasm by cleavage.
